AGORA2 Bacillus thuringiensis serovar kurstaki str HD73: CoA synthesis
Organism: Bacillus thuringiensis serovar kurstaki str HD73
11 reactions and 14 genes.

1. acyl-carrier protein synthase, EC 2.7.8.7
   apoprotein + Coenzyme A -> acyl carrier protein + proton + adenosine 3,5-bismonophosphate(4-)  (cytosol)
   Genes: HD73_RS01295
   MetaNetX MNXR81542

2. 3-methyl-2-oxobutanoate hydroxymethyltransferase, EC 2.1.2.11
   3-methyl-2-oxobutanoate + Water + 5,10-Methylenetetrahydrofolate -> 2-Dehydropantoate + 5,6,7,8-Tetrahydrofolate  (cytosol)
   Genes: 1279365.3.1768.peg
   MetaNetX MNXR3626

3. 2-dehydropantoate 2-reductase, EC 1.1.1.169
   2-Dehydropantoate + proton + Nicotinamide adenine dinucleotide phosphate - reduced -> Nicotinamide adenine dinucleotide phosphate + (R)-Pantoate  (cytosol)
   Genes: 1279365.3.2045.peg or 1279365.3.4206.peg

4. pantothenate synthase, EC 6.3.2.1
   beta-alanine + ATP + (R)-Pantoate -> AMP + proton + (R)-Pantothenate + Diphosphate  (cytosol)
   Genes: 1279365.3.1769.peg
   MetaNetX MNXR4088

5. Pantothenate Kinase, EC 2.7.1.33
   ATP + (R)-Pantothenate -> D-4-Phosphopantothenate + ADP + proton  (cytosol)
   Genes: 1279365.3.3070_8.peg or 1279365.3.65_9.peg
   Rhea 16376; KEGG R03018; MetaNetX MNXR103050

6. Phosphopantothenate-Cysteine Ligase, EC 6.3.2.-, 6.3.2.5
   D-4-Phosphopantothenate + ATP + L-cysteine -> N-((R)-4-Phosphopantothenoyl)-L-cysteine + AMP + proton + Diphosphate  (cytosol)
   Genes: HD73_RS20665 or HD73_RS15365
   Rhea 25159; KEGG R04230; MetaNetX MNXR103120

7. Phosphopantothenoylcysteine Decarboxylase, EC 4.1.1.36
   N-((R)-4-Phosphopantothenoyl)-L-cysteine + proton -> Carbon dioxide + Pantetheine 4-phosphate  (cytosol)
   Genes: 1279365.3.4156.peg
   Rhea 16796; KEGG R03269; MetaNetX MNXR103098

8. Phosphopantetheine Adenylyltransferase (Ec 2.7.7.3)
   ATP + proton + Pantetheine 4-phosphate -> Dephospho-CoA + Diphosphate  (cytosol)
   Genes: 1279365.3.4215_15.peg or 1279365.3.525_16.peg
   MetaNetX MNXR4514

9. Dephospho Coenzyme A Kinase, EC 2.7.1.24
   ATP + Dephospho-CoA -> ADP + Coenzyme A + proton  (cytosol)
   Genes: 1279365.3.4880_12.peg
   Rhea 18248; KEGG R00130; MetaNetX MNXR97762

10. ATP:Pantothenate 4-Phosphotransferase, EC 2.7.1.33
   ATP + pantetheine <-> ADP + proton + Pantetheine 4-phosphate  (cytosol)
   Genes: 1279365.3.3070_8.peg or 1279365.3.65_9.peg
   MetaNetX MNXR5843

11. (R)-4-Phosphopantothenate:L-Cysteine Ligase Ec:6.3.2.5
   D-4-Phosphopantothenate + CTP + L-cysteine -> N-((R)-4-Phosphopantothenoyl)-L-cysteine + CMP + proton + Diphosphate  (cytosol)
   Genes: 1279365.3.3047.peg or 1279365.3.4156.peg
   MetaNetX MNXR4400

Genes: HD73_RS01295, 1279365.3.4880_12.peg, 1279365.3.2045.peg, 1279365.3.4206.peg, 1279365.3.1768.peg, 1279365.3.1769.peg, 1279365.3.3070_8.peg, 1279365.3.65_9.peg, 1279365.3.4156.peg, HD73_RS20665, HD73_RS15365, 1279365.3.4215_15.peg, 1279365.3.525_16.peg, 1279365.3.3047.peg